Cardiolipin Biosynthesis CL(16:0/18:2(9Z,11Z)/20:0/i-21:0) (SMP0206405)

Organism: Homo sapiens
Category: Metabolic

Description
Cardiolipin (CL) is an important component of the inner mitochondrial membrane where it constitutes about 20% of the total lipid composition. It is essential for the optimal function of numerous enzymes that are involved in mitochondrial energy metabolism (Wikipedia). Cardiolipin biosynthesis occurs mainly in the mitochondria, but there also exists an alternative synthesis route for CDP-diacylglycerol that takes place in the endoplasmic reticulum. This second route may supplement this pathway. All membrane-localized enzymes are coloured dark green in the image. First, dihydroxyacetone phosphate (or glycerone phosphate) from glycolysis is used by the cytosolic enzyme glycerol-3-phosphate dehydrogenase [NAD(+)] to synthesize sn-glycerol 3-phosphate. Second, the mitochondrial outer membrane enzyme glycerol-3-phosphate acyltransferase esterifies an acyl-group to the sn-1 position of sn-glycerol 3-phosphate to form 1-acyl-sn-glycerol 3-phosphate (lysophosphatidic acid or LPA). Third, the enzyme 1-acyl-sn-glycerol-3-phosphate acyltransferase converts LPA into phosphatidic acid (PA or 1,2-diacyl-sn-glycerol 3-phosphate) by esterifying an acyl-group to the sn-2 position of the glycerol backbone. PA is then transferred to the inner mitochondrial membrane to continue cardiolipin synthesis. Fourth, magnesium-dependent phosphatidate cytidylyltransferase catalyzes the conversion of PA into CDP-diacylglycerol. Fifth, CDP-diacylglycerol--glycerol-3-phosphate 3-phosphatidyltransferase synthesizes phosphatidylglycerophosphate (PGP). Sixth, phosphatidylglycerophosphatase and protein-tyrosine phosphatase dephosphorylates PGP to form phosphatidylglycerol (PG). Last, cardiolipin synthase catalyzes the synthesis of cardiolipin by transferring a phosphatidyl group from a second CDP-diacylglycerol to PG. It requires a divalent metal cation cofactor.

References
PMID 16678169, PMID 21173190, PMID 22409430, PMID 18238778, PMID 24549054, PMID 7772607, PMID 14702039, PMID 17974005